Pathway: Cysteine and methionine metabolism - Rickettsia prowazekii Rp22
KEGG pathway rpq00270
Organism: Rickettsia prowazekii Rp22 (Prokaryotes > Bacteria > Alphaproteobacteria > Rickettsia)
Genes are placed on KEGG's reference pathway by orthology. The organism may not use every step.
Class: Metabolism > Amino acid metabolism

Cysteine and methionine are sulfur-containing amino acids. Cysteine is synthesized from serine through different pathways in different organism groups. In bacteria and plants, cysteine is converted from serine (via acetylserine) by transfer of hydrogen sulfide. In animals, methionine-derived homocysteine is used as sulfur source and its condensation product with serine (cystathionine) is converted to cysteine. Cysteine is metabolized to pyruvate in multiple routes. Methionine is an essential amino acid, which animals cannot synthesize. In bacteria and plants, methionine is synthesized from aspartate. S-Adenosylmethionine (SAM), synthesized from methionine and ATP, is a methyl group donor in many important transfer reactions including DNA methylation for regulation of gene expression. SAM may also be used to regenerate methionine in the methionine salvage pathway.

## Reactions
* L-Methionine => S-Adenosyl-L-methionine. Orthophosphate + Diphosphate + S-Adenosyl-L-methionine <=> ATP + L-Methionine + H2O (R00177, EC 2.5.1.6). Catalysed by S-adenosylmethionine synthetase: metK (rpr22_CDS759).
* 5'-Methylthioadenosine => S-Methyl-5-thio-D-ribose 1-phosphate. 5'-Methylthioadenosine + Orthophosphate <=> Adenine + S-Methyl-5-thio-D-ribose 1-phosphate (R01402, EC 2.4.2.28). Catalysed by purine-nucleoside/S-methyl-5'-thioadenosine phosphorylase / adenosine deaminase: rpr22_CDS481.
* L-Aspartate => 4-Phospho-L-aspartate. ATP + L-Aspartate <=> ADP + 4-Phospho-L-aspartate (R00480, EC 2.7.2.4). Catalysed by aspartate kinase: lysC (rpr22_CDS734).
* 4-Phospho-L-aspartate => L-Aspartate 4-semialdehyde. L-Aspartate 4-semialdehyde + Orthophosphate + NADP+ <=> 4-Phospho-L-aspartate + NADPH + H+ (R02291, EC 1.2.1.11). Catalysed by aspartate-semialdehyde dehydrogenase: asd (rpr22_CDS310).
* 2-Oxobutanoate <=> (S)-2-Aminobutanoate. (S)-2-Aminobutanoate + 2-Oxoglutarate <=> 2-Oxobutanoate + L-Glutamate (R10991, EC 2.6.1.42). Catalysed by branched-chain amino acid aminotransferase: ilvE (rpr22_CDS418).
* 3-Sulfino-L-alanine => 3-Sulfinylpyruvate. 3-Sulfino-L-alanine + 2-Oxoglutarate <=> 3-Sulfinylpyruvate + L-Glutamate (R02619, EC 2.6.1.1). Catalysed by aspartate aminotransferase: aatA (rpr22_CDS085).
* L-Cysteine <=> Mercaptopyruvate. L-Cysteine + 2-Oxoglutarate <=> Mercaptopyruvate + Glutamate (R00896, EC 2.6.1.1). Catalysed by aspartate aminotransferase: aatA.
* L-Cysteate <=> 3-Sulfopyruvate. L-Cysteate + 2-Oxoglutarate <=> 3-Sulfopyruvate + L-Glutamate (R02433, EC 2.6.1.1). Catalysed by aspartate aminotransferase: aatA.
* (2R)-3-Sulfolactate <=> 3-Sulfopyruvate. (2R)-3-Sulfolactate + NAD+ <=> 3-Sulfopyruvate + NADH + H+ (R07136, EC 1.1.1.37). Catalysed by malate dehydrogenase: mdh (rpr22_CDS368).

## Compounds on the reference map, across all species
S-Adenosyl-L-methionine; S-Adenosyl-L-homocysteine; Pyruvate; L-Alanine; L-Aspartate; Glutathione; Sulfate; L-Serine; L-Methionine; Sulfite; L-Cysteine; 2-Oxobutanoate; L-Homocysteine; 5'-Methylthioadenosine; 3-Phospho-D-glycerate; L-Homoserine; Hydrogen sulfide; Methanethiol; L-Aspartate 4-semialdehyde; L-Cystine; L-Cysteate; 3-Sulfino-L-alanine; D-Cysteine; Mercaptopyruvate; O-Acetyl-L-serine; O-Phospho-L-serine; O-Acetyl-L-homoserine; O-Phospho-L-homoserine; O-Succinyl-L-homoserine; S-Adenosylmethioninamine; 4-Methylthio-2-oxobutanoic acid; 1-Aminocyclopropane-1-carboxylate; L-Homocystine; Thiocysteine; Dehydroalanine; L-Cystathionine; (S)-2-Aminobutanoate; L-Methionine S-oxide; 4-Phospho-L-aspartate; 5-Methylthio-D-ribose; N-Formylmethionine; 3-Phosphonooxypyruvate; S-Inosyl-L-homocysteine; S-Ribosyl-L-homocysteine; S-Methyl-5-thio-D-ribose 1-phosphate; S-Methyl-5-thio-D-ribulose 1-phosphate; Nicotianamine; Aminoacyl-L-methionine; S-Glutathionyl-L-cysteine; 3-Sulfinylpyruvate; 3-Sulfopyruvate; 3-Mercaptolactate; S-Sulfo-L-cysteine; Ethylene; 3-(Methylthio)propanoate; Sulfur dioxide; 1-Deoxy-D-xylulose 5-phosphate; HSO3-; (S)-3-Sulfolactate; (2R)-3-Sulfolactate; 1,2-Dihydroxy-5-(methylthio)pent-1-en-3-one; 2,3-Diketo-5-methylthiopentyl-1-phosphate; 2-Hydroxy-3-keto-5-methylthiopentenyl-1-phosphate; N-Acyl-L-homoserine lactone; 5'-S-Methyl-5'-thioinosine; gamma-L-Glutamyl-L-2-aminobutyrate; Ophthalmate; S-Methyl-1-thio-D-xylulose 5-phosphate

## Related pathways
* Glycolysis / Gluconeogenesis; Alanine, aspartate and glutamate metabolism; Glycine, serine and threonine metabolism; Valine, leucine and isoleucine biosynthesis; Taurine and hypotaurine metabolism; Glutathione metabolism; Pyruvate metabolism; Propanoate metabolism; Pantothenate and CoA biosynthesis; Terpenoid backbone biosynthesis
